AGORA2 Clostridium sp AT4: Thiamine metabolism
Organism: Clostridium sp AT4
7 reactions and 5 genes.

1. 4-amino-2-methyl-5-phosphomethylpyrimidine synthetase
   5-amino-1-(5-phospho-D-ribosyl)imidazole + Water + Nicotinamide adenine dinucleotide -> 4-Amino-2-methyl-5-phosphomethylpyrimidine + 2 Formate + 3 proton + Nicotinamide adenine dinucleotide - reduced  (cytosol)
   Genes: BN3656_RS01145
   MetaNetX MNXR68362

2. phosphomethylpyrimidine kinase, EC 2.7.4.7
   4-Amino-2-methyl-5-phosphomethylpyrimidine + ATP -> 2-Methyl-4-amino-5-hydroxymethylpyrimidine diphosphate + ADP  (cytosol)
   Genes: BN3656_RS08115
   MetaNetX MNXR69768

3. thiamine-phosphate diphosphorylase, EC 2.5.1.3
   2-Methyl-4-amino-5-hydroxymethylpyrimidine diphosphate + 4-Methyl-5-(2-phosphoethyl)-thiazole + proton -> Diphosphate + Thiamin monophosphate  (cytosol)
   Genes: BN3656_RS01140
   MetaNetX MNXR55960

4. 4-amino-2-methyl-5-phosphomethylpyrimidine synthetase
   5-amino-1-(5-phospho-D-ribosyl)imidazole + S-Adenosyl-L-methionine -> 4-Amino-2-methyl-5-phosphomethylpyrimidine + carbon monoxide + 5-Deoxyadenosine + Formate + 2 proton + L-methionine  (cytosol)
   Genes: BN3656_RS01145

5. hydroxyethylthiazole kinase, EC 2.7.1.50
   4-Methyl-5-(2-hydroxyethyl)-thiazole + ATP -> 4-Methyl-5-(2-phosphoethyl)-thiazole + ADP + proton  (cytosol)
   Genes: BN3656_RS04535
   MetaNetX MNXR2946

6. hydroxymethylpyrimidine kinase (ATP), EC 2.7.1.49
   4-Amino-5-hydroxymethyl-2-methylpyrimidine + ATP -> 4-Amino-2-methyl-5-phosphomethylpyrimidine + ADP + proton  (cytosol)
   Genes: BN3656_RS08115
   MetaNetX MNXR2985

7. Thiamin Pyrophosphokinase (Ec 2.7.6.2)
   ATP + Thiamin -> AMP + proton + Thiamine diphosphate  (cytosol)
   Genes: BN3656_RS10975
   KEGG R00619; MetaNetX MNXR104886

Genes: BN3656_RS01145, BN3656_RS04535, BN3656_RS08115, BN3656_RS10975, BN3656_RS01140